Lipopolysaccharide Biosynthesis / Recycling in an organism or community that the file does not name
Subsystem of 165 (SBRG/bigg_models), a genome-scale metabolic model of an organism or community that the file does not name. It holds 56 reactions and 43 genes.

reaction | equation | compartment | EC | gene rule | PMID
Core oligosaccharide lipid A transport via ABC system (periplasm) | H2O [cytosol] + ATP [cytosol] + core oligosaccharide lipid A [cytosol] -> core oligosaccharide lipid A [periplasm] + H+ [cytosol] + ADP [cytosol] + Phosphate [cytosol] | several | - | SSON_0916 | -
Lipid A core kinase (periplasm) | Undecaprenyl diphosphate + core oligosaccharide lipid A -> Undecaprenyl phosphate + core oligosaccharide lipid A diphosphate | periplasm | - | SSON_2230 | -
Core oligosaccharide lipid A diphosphate transport via ABC system (periplasm to extracellular) | H2O [cytosol] + core oligosaccharide lipid A diphosphate [periplasm] + ATP [cytosol] -> core oligosaccharide lipid A diphosphate [extracellular] + H+ [cytosol] + ADP [cytosol] + Phosphate [cytosol] | several | - | SSON_3348 and SSON_3349 and SSON_3347 and SSON_4446 and SSON_4447 | -
Undecaprenyl phosphate transport (cytoplasm to periplasm) | Undecaprenyl phosphate [periplasm] -> Undecaprenyl phosphate [cytosol] | several | - | - | -
Undecaprenyl phosphate-L-Ara4FN transferase | uridine 5''-diphospho-{beta}-4-deoxy-4-formamido-L-arabinose + Undecaprenyl phosphate -> UDP + undecaprenyl phosphate-4-amino-4-formyl-L-arabinose | cytosol | - | SSON_2315 | -
Undecaprenyl phosphate-L-Ara4FN formylase | H2O + undecaprenyl phosphate-4-amino-4-formyl-L-arabinose -> Formate + undecaprenyl phosphate-4-amino-4-deoxy-L-arabinose | cytosol | - | SSON_2317 | -
Transport (cytoplasm to periplasm) | undecaprenyl phosphate-4-amino-4-deoxy-L-arabinose [cytosol] -> undecaprenyl phosphate-4-amino-4-deoxy-L-arabinose [periplasm] | several | - | arnE and SSON_2319 | -
LA4NTpp | undecaprenyl phosphate-4-amino-4-deoxy-L-arabinose + core oligosaccharide lipid A -> 4-Amino-4-deoxy-L-arabinose modified core oligosaccharide lipid A + Undecaprenyl phosphate | periplasm | - | SSON_2318 | -
Arabinose modified core oligosaccharide lipid A transport via ABC system (periplasm to extracellular) | H2O [cytosol] + 4-Amino-4-deoxy-L-arabinose modified core oligosaccharide lipid A [periplasm] + ATP [cytosol] -> 4-Amino-4-deoxy-L-arabinose modified core oligosaccharide lipid A [extracellular] + H+ [cytosol] + ADP [cytosol] + Phosphate [cytosol] | several | - | SSON_3348 and SSON_3349 and SSON_3347 and SSON_4446 and SSON_4447 | -
Core oligosaccharide lipid A transport via ABC system (periplasm to extracellular) | core oligosaccharide lipid A [periplasm] + ATP [cytosol] + H2O [cytosol] -> ADP [cytosol] + core oligosaccharide lipid A [extracellular] + H+ [cytosol] + Phosphate [cytosol] | several | - | SSON_3348 and SSON_3349 and SSON_3347 and SSON_4446 and SSON_4447 | -
Core oligosaccharide lipid A:hexadecanoate transferase (n-C16:0) (extracellular membrane) | H+ + core oligosaccharide lipid A + Hexadecanoate (n-C16:0) -> hepta-acylated core oligosaccharide lipid A (E. coli) + H2O | extracellular | - | SSON_0576 | -
Enterobacterial common antigen (x4) core oligosaccharide lipid A transport via ABC system (periplasm to extracellular) | (enterobacterial common antigen)x4 core oligosaccharide lipid A [periplasm] + H2O [cytosol] + ATP [cytosol] -> H+ [cytosol] + (enterobacterial common antigen)x4 core oligosaccharide lipid A [extracellular] + ADP [cytosol] + Phosphate [cytosol] | several | - | SSON_3348 and SSON_3349 and SSON_3347 and SSON_4446 and SSON_4447 | -
Enterobacterial common antigen transferase (flippase, cytoplasm to periplasm) | Undecaprenyl-diphospho N-acetylglucosamine-N-acetylmannosaminuronate-N-acetamido-4,6-dideoxy-D-galactose [cytosol] -> Undecaprenyl-diphospho N-acetylglucosamine-N-acetylmannosaminuronate-N-acetamido-4,6-dideoxy-D-galactose [periplasm] | several | - | SSON_3964 | -
Enterobacterial common antigen polymerase (periplasm) | 2 Undecaprenyl-diphospho N-acetylglucosamine-N-acetylmannosaminuronate-N-acetamido-4,6-dideoxy-D-galactose -> (enterobacterial common antigen)x2 undecaprenyl-diphosphate + Undecaprenyl diphosphate + H+ | periplasm | - | SSON_3966 and SSON_3957 | -
Enterobacterial common antigen polymerase (periplasm) | Undecaprenyl-diphospho N-acetylglucosamine-N-acetylmannosaminuronate-N-acetamido-4,6-dideoxy-D-galactose + (enterobacterial common antigen)x2 undecaprenyl-diphosphate -> (enterobacterial common antigen)x3 undecaprenyl-diphosphate + H+ + Undecaprenyl diphosphate | periplasm | - | SSON_3966 and SSON_3957 | -
Enterobacterial common antigen polymerase (periplasm) | (enterobacterial common antigen)x3 undecaprenyl-diphosphate + Undecaprenyl-diphospho N-acetylglucosamine-N-acetylmannosaminuronate-N-acetamido-4,6-dideoxy-D-galactose -> (enterobacterial common antigen)x4 undecaprenyl-diphosphate + H+ + Undecaprenyl diphosphate | periplasm | - | SSON_3966 and SSON_3957 | -
Glucosyltransferase I (LPS core synthesis) | UDPglucose + inner core oligosaccharide lipid A (E coli) -> glucosyl-inner core oligosaccharide lipid A + UDP + H+ | cytosol | - | SSON_3776 | -
KDO(2)-lipid IV A transport via ABC system (periplasm to extracellular) | ATP [cytosol] + KDO(2)-lipid IV(A) [periplasm] + H2O [cytosol] -> H+ [cytosol] + KDO(2)-lipid IV(A) [extracellular] + ADP [cytosol] + Phosphate [cytosol] | several | - | SSON_3348 and SSON_3349 and SSON_3347 and SSON_4446 and SSON_4447 | -
3-deoxy -D-manno-octulosonic -acid 8-phosphate synthase | H2O + D-Arabinose 5-phosphate + Phosphoenolpyruvate -> 3-Deoxy-D-manno-octulosonate 8-phosphate + Phosphate | cytosol | 2.5.1.55 | SSON_1963 | -
3-deoxy-manno-octulosonate-8-phosphatase | 3-Deoxy-D-manno-octulosonate 8-phosphate + H2O -> Phosphate + 3-Deoxy-D-manno-2-octulosonate | cytosol | 3.1.3.45 | SSON_3346 | -
3-deoxy-manno-octulosonate cytidylyltransferase | 3-Deoxy-D-manno-2-octulosonate + CTP -> Diphosphate + CMP-3-deoxy-D-manno-octulosonate | cytosol | 2.7.7.38 | SSON_0920 | -
3-deoxy-D-manno-octulosonic acid transferase | 2,3,2'3'-Tetrakis(beta-hydroxymyristoyl)-D-glucosaminyl-1,6-beta-D-glucosamine 1,4'-bisphosphate + CMP-3-deoxy-D-manno-octulosonate -> H+ + CMP + KDO-lipid IV(A) | cytosol | 2.4.99.12 | SSON_3774 | -
3-deoxy-D-manno-octulosonic acid transferase | CMP-3-deoxy-D-manno-octulosonate + KDO-lipid IV(A) -> KDO(2)-lipid IV(A) + CMP + H+ | cytosol | 2.4.99.13 | SSON_3774 | -
Endotoxin Synthesis (lauroyl transferase) | KDO(2)-lipid IV(A) + Dodecanoyl-ACP (n-C12:0ACP) -> acyl carrier protein + KDO(2)-lipid IV(A) with laurate | cytosol | 2.3.1.241 | SSON_1074 | -
UDP-N-acetylglucosamine acyltransferase | UDP-N-acetyl-D-glucosamine + (R)-3-Hydroxytetradecanoyl-[acyl-carrier protein] <-> acyl carrier protein + UDP-3-O-(3-hydroxytetradecanoyl)-N-acetylglucosamine | cytosol | 2.3.1.129 | SSON_1114 and SSON_0193 | -
UDP-3-O-acetylglucosamine deacetylase | UDP-3-O-(3-hydroxytetradecanoyl)-N-acetylglucosamine + H2O -> Acetate + UDP-3-O-(3-hydroxytetradecanoyl)-D-glucosamine | cytosol | 3.5.1.108 | SSON_0104 | -
UDP-3-O-(3-hydroxymyristoyl)glucosamine acyltransferase | (R)-3-Hydroxytetradecanoyl-[acyl-carrier protein] + UDP-3-O-(3-hydroxytetradecanoyl)-D-glucosamine -> acyl carrier protein + UDP-2,3-bis(3-hydroxytetradecanoyl)glucosamine + H+ | cytosol | 2.3.1.191 | SSON_0191 | -
Lipid A disaccaride synthase | 2,3-Bis(3-hydroxytetradecanoyl)-beta-D-glucosaminyl 1-phosphate + UDP-2,3-bis(3-hydroxytetradecanoyl)glucosamine -> UDP + Lipid A Disaccharide + H+ | cytosol | 2.4.1.182 | SSON_0194 | -
Tetraacyldisaccharide 4'kinase | ATP + Lipid A Disaccharide -> 2,3,2'3'-Tetrakis(beta-hydroxymyristoyl)-D-glucosaminyl-1,6-beta-D-glucosamine 1,4'-bisphosphate + ADP + H+ | cytosol | 2.7.1.130 | SSON_0917 | -
UDP-sugar hydrolase | H2O + UDP-2,3-bis(3-hydroxytetradecanoyl)glucosamine -> UMP + 2,3-Bis(3-hydroxytetradecanoyl)-beta-D-glucosaminyl 1-phosphate + 2 H+ | cytosol | 3.6.1.54 | SSON_0494 | -
Endotoxin Synthesis (myristoyl transferase) | KDO(2)-lipid IV(A) with laurate + Myristoyl-ACP (n-C14:0ACP) -> KDO(2)-lipid (A) + acyl carrier protein | cytosol | 2.3.1.243 | SSON_1286 | -
Heptosyltransferase I (LPS core synthesis) | KDO(2)-lipid (A) + ADP-L-glycero-D-manno-heptose -> heptosyl-kdo2-lipidA + ADP + H+ | cytosol | 2.4 | SSON_3784 | -
Heptosyltransferase II (LPS core synthesis) | ADP-L-glycero-D-manno-heptose + heptosyl-kdo2-lipidA -> ADP + H+ + heptosyl-heptosyl-kdo2-lipidA | cytosol | 2 | SSON_3785 | -
LPS heptose kinase I (LPS core synthesis) | ATP + heptosyl-heptosyl-kdo2-lipidA -> ADP + phospho-heptosyl-heptosyl-kdo2-lipidA + H+ | cytosol | - | SSON_3777 | -
Heptosyltransferase III (LPS core synthesis) | phospho-heptosyl-heptosyl-kdo2-lipidA + ADP-L-glycero-D-manno-heptose -> H+ + heptosyl-phospho-heptosyl-heptosyl-kdo2-lipidA + ADP | cytosol | - | SSON_3775 | -
Lipid A transport via ABC system (periplasm) | ATP [cytosol] + H2O [cytosol] + KDO(2)-lipid (A) [cytosol] -> H+ [cytosol] + KDO(2)-lipid (A) [periplasm] + ADP [cytosol] + Phosphate [cytosol] | several | - | SSON_0916 | -
Lipid A transport via ABC system (periplasm to extracellular) | KDO(2)-lipid (A) [periplasm] + ATP [cytosol] + H2O [cytosol] -> ADP [cytosol] + H+ [cytosol] + Phosphate [cytosol] + KDO(2)-lipid (A) [extracellular] | several | - | SSON_3348 and SSON_3349 and SSON_3347 and SSON_4446 and SSON_4447 | -
Lipid A:hexadecanoate transferase (n-C16:0) (extracellular membrane) | H+ + Hexadecanoate (n-C16:0) + KDO(2)-lipid (A) -> hepta-acylated KDO(2)-lipid (A) + H2O | extracellular | - | SSON_0576 | -
Phosphoethanolamine transferase (c-C16:1) | phosphatidylethanolamine (dihexadec-9enoyl, n-C16:1) + KDO(2)-lipid (A) -> phosphoethanolamine KDO(2)-lipid (A) + 1,2-Diacyl-sn-glycerol (dihexadec-9-enoyl, n-C16:1) | periplasm | - | SSON_3844 | -
Phosphoethanolamine lipid A transport via ABC system (periplasm to extracellular) | H2O [cytosol] + phosphoethanolamine KDO(2)-lipid (A) [periplasm] + ATP [cytosol] -> ADP [cytosol] + phosphoethanolamine KDO(2)-lipid (A) [extracellular] + Phosphate [cytosol] + H+ [cytosol] | several | - | SSON_3348 and SSON_3349 and SSON_3347 and SSON_4446 and SSON_4447 | -
Phosphoethanolamine transferase (c-C16:1) | KDO(2)-lipid (A) + phosphatidylethanolamine (dioctadec-11-enoyl, n-C18:1) -> 1,2-Diacyl-sn-glycerol (dioctadec-11-enoyl, n-C18:1) + phosphoethanolamine KDO(2)-lipid (A) | periplasm | - | SSON_3844 | -
Endotoxin Synthesis (palmitoleoyl ACP) | KDO(2)-lipid IV(A) + cis-hexadec-9-enoyl-[acyl-carrier protein] (n-C16:1) -> acyl carrier protein + KDO(2)-lipid IV(A) with palmitoleoyl | cytosol | - | SSON_2469 | -
Endotoxin Synthesis (myristoyl transferase) | KDO(2)-lipid IV(A) with palmitoleoyl + Myristoyl-ACP (n-C14:0ACP) -> acyl carrier protein + cold adapted KDO(2)-lipid (A) | cytosol | - | SSON_1286 | -
Lipid (cold) A transport via ABC system (periplasm) | cold adapted KDO(2)-lipid (A) [cytosol] + ATP [cytosol] + H2O [cytosol] -> H+ [cytosol] + ADP [cytosol] + cold adapted KDO(2)-lipid (A) [periplasm] + Phosphate [cytosol] | several | - | SSON_0916 | -
Cold lipid A transport via ABC system (periplasm to extracellular) | H2O [cytosol] + ATP [cytosol] + cold adapted KDO(2)-lipid (A) [periplasm] -> cold adapted KDO(2)-lipid (A) [extracellular] + H+ [cytosol] + ADP [cytosol] + Phosphate [cytosol] | several | - | SSON_3348 and SSON_3349 and SSON_3347 and SSON_4446 and SSON_4447 | -
O16 antigen (x4) core oligosaccharide lipid A transport via ABC system (periplasm to extracellular) | (O16 antigen)x4 core oligosaccharide lipid A [periplasm] + ATP [cytosol] + H2O [cytosol] -> (O16 antigen)x4 core oligosaccharide lipid A [extracellular] + ADP [cytosol] + Phosphate [cytosol] + H+ [cytosol] | several | - | SSON_3348 and SSON_3349 and SSON_3347 and SSON_4446 and SSON_4447 | -
Rhamanosyl-N-acetylglucosamyl-undecaprenyl diphosphate O-acetyltransferase (LPS O16 antigen biosynthesis) | Acetyl-CoA + rhamanosyl-N-acetylglucosamyl-undecaprenyl diphosphate -> O-acetyl-rhamanosyl-N-acetylglucosamyl-undecaprenyl diphosphate + Coenzyme A | cytosol | - | wbbJ | -
Glucosyltransferase II (LPS O16 antigen biosynthesis) | galactofuranosyl-glucosyl-O-acetyl-rhamanosyl-N-acetylglucosamyl-undecaprenyl diphosphate + UDPglucose -> UDP + O16 antigen undecaprenyl diphosphate + H+ | cytosol | - | - | -
Sedoheptulose 7-phosphate isomerase | Sedoheptulose 7-phosphate -> D-Glycero-D-manno-heptose 7-phosphate | cytosol | 5.3.1.28 | SSON_0264 | -
D-glycero-D-manno-heptose 7-phosphate kinase | ATP + D-Glycero-D-manno-heptose 7-phosphate -> H+ + D-Glycero-D-manno-heptose 1,7-bisphosphate + ADP | cytosol | - | SSON_3189 | -
D-glycero-D-manno-heptose 1,7-bisphosphate phosphatase | H2O + D-Glycero-D-manno-heptose 1,7-bisphosphate -> Phosphate + D-Glycero-D-manno-heptose 1-phosphate | cytosol | - | SSON_0214 | -
D-glycero-D-manno-hepose 1-phosphate adenyltransferase | ATP + D-Glycero-D-manno-heptose 1-phosphate + H+ -> Diphosphate + ADP-D-glycero-D-manno-heptose | cytosol | 2.7.7.70 | SSON_3189 | -
ADP-D-glycero-D-manno-heptose epimerase | ADP-D-glycero-D-manno-heptose -> ADP-L-glycero-D-manno-heptose | cytosol | 5.1.3.20 | SSON_3786 | -
UDP-glucuronate C-4'' decarboxylase | UDP-D-glucuronate + Nicotinamide adenine dinucleotide -> CO2 + UDP-4-keto-pyranose + Nicotinamide adenine dinucleotide - reduced | cytosol | 1.1.1.305 | SSON_2316 | -
UDP-4''-ketopentose:UDP-4-amino-4-deoxy-L-arabinose aminotransferase | L-Glutamate + UDP-4-keto-pyranose <-> uridine 5''-diphospho-{beta}-4-deoxy-4-amino-L-arabinose + 2-Oxoglutarate | cytosol | 2.6.1.87 | SSON_2314 | -
UDP-L-Ara4N formyltransferase | 10-Formyltetrahydrofolate + uridine 5''-diphospho-{beta}-4-deoxy-4-amino-L-arabinose -> uridine 5''-diphospho-{beta}-4-deoxy-4-formamido-L-arabinose + H+ + 5,6,7,8-Tetrahydrofolate | cytosol | 2.1.2.13 | SSON_2316 | -